Glycine, serine and threonine metabolism in Companilactobacillus paralimentarius
Subsystem of Lactobacillus paralimentarius DSM 13961 = JCM 10707 (Tjmoutinho/Lactobacillus), a genome-scale metabolic model of Companilactobacillus paralimentarius. It holds 14 reactions and 16 genes.
The model file names no subsystems; reactions are grouped by the subsystem or pathway that their identifiers have in BiGG, VMH, KEGG or MetaCyc, so a group may be only a fragment of its pathway.

- ATP + L-Aspartate <=> ADP + 4-Phospho-L-aspartate in the cytosol. ATP:L-aspartate 4-phosphotransferase (EC 2.7.2.4), encoded by 1423765_._3_._peg_._375.
- NADPH + H+ + 4-Phospho-L-aspartate => NADP + Phosphate + L-Aspartate4-semialdehyde in the cytosol. L-Aspartate-4-semialdehyde:NADP+ oxidoreductase (phosphorylating) (EC 1.2.1.11), encoded by 1423765_._3_._peg_._367 or 1423765_._3_._peg_._367.
- ATP + Glycerate <=> ADP + H+ + 3-Phosphoglycerate in the cytosol. ATP:(R)-glycerate 3-phosphotransferase (EC 2.7.1.31), encoded by 1423765_._3_._peg_._671 or 1423765_._3_._peg_._672.
- NAD + 3-Phosphoglycerate <=> NADH + H+ + 3-Phosphonooxypyruvate in the cytosol. 3-Phospho-D-glycerate:NAD+ 2-oxidoreductase (EC 1.1.1.95), encoded by 1423765_._3_._peg_._2743.
- L-Threonine => NH3 + 2-Oxobutyrate in the cytosol. L-threonine ammonia-lyase (2-oxobutanoate-forming) (EC 4.3.1.19), encoded by 1423765_._3_._peg_._241.
- NADP + Glycerate <=> NADPH + H+ + Hydroxypyruvate in the cytosol. D-Glycerate:NADP+ 2-oxidoreductase (EC 1.1.1.79, 1.1.1.81), encoded by 1423765_._3_._peg_._2483 or 1423765_._3_._peg_._2483.
- NAD + Glycerate <=> NADH + H+ + Hydroxypyruvate in the cytosol. D-Glycerate:NAD+ 2-oxidoreductase (EC 1.1.1.26, 1.1.1.29, 1.1.1.81), encoded by 1423765_._3_._peg_._2483 or 1423765_._3_._peg_._2483 or 1423765_._3_._peg_._2483.
- NADP + Choline <=> NADPH + H+ + Betaine aldehyde in the cytosol. rxn12191 (EC 1.1.1.-, 1.1.1.1), encoded by 1423765_._3_._peg_._1974 or 1423765_._3_._peg_._1975 or 1423765_._3_._peg_._2606 or 1423765_._3_._peg_._2831 or 1423765_._3_._peg_._627.
- NAD + Choline <=> NADH + H+ + Betaine aldehyde in the cytosol. choline dehydrogenase (EC 1.1.1.1), encoded by 1423765_._3_._peg_._1974 or 1423765_._3_._peg_._1975 or 1423765_._3_._peg_._2606 or 1423765_._3_._peg_._2831 or 1423765_._3_._peg_._627.
- Homocysteine + BET => L-Methionine + Dimethylglycine in the cytosol. Trimethylaminoacetate:L-homosysteine S-methyltransferase (EC 2.1.1.5), no gene assigned.
- S-Adenosyl-homocysteine + H+ + Sarcosine => S-Adenosyl-L-methionine + Glycine in the cytosol. S-Adenosyl-L-methionine:glycine N-methyltransferase (EC 2.1.1.156, 2.1.1.162, 2.1.1.20), no gene assigned.
- H2O + Glycine + 5-10-Methylenetetrahydrofolate <=> L-Serine + Tetrahydrofolate in the cytosol. 5,10-Methylenetetrahydrofolate:glycine hydroxymethyltransferase (EC 2.1.2.1), encoded by 1423765_._3_._peg_._2062.
- L-Serine => NH3 + Pyruvate in the cytosol. L-serine ammonia-lyase (EC 4.2.1.13, 4.3.1.17, 4.3.1.19), encoded by 1423765_._3_._peg_._2210 and 1423765_._3_._peg_._2211.
- Tetrahydrofolate + S-Aminomethyldihydrolipoylprotein => NH3 + 5-10-Methylenetetrahydrofolate + Dihydrolipolprotein in the cytosol. S-aminomethyldihydrolipoylprotein:(6S)-tetrahydrofolate aminomethyltransferase (ammonia-forming) (EC 2.1.2.10), encoded by 1423765_._3_._peg_._130.